glyoxylate cycle in an organism or community that the file does not name
Subsystem of filtered-Reactions.tbl (DriesClose/Validation-PaRMMoSaHN), a genome-scale metabolic model of an organism or community that the file does not name. It holds 8 reactions and 2 genes.

reaction | equation | compartment | EC | gene rule | PMID
acetyl-CoA:oxaloacetate C-acetyltransferase (thioester-hydrolysing) | H2O + Acetyl-CoA + Oxaloacetate -> H+ + CoA + Citrate | cytosol | 2.3.3.3, 2.3.3.16, 2.3.3.1, 4.1.3.7 | OCPOBL_08480 | -
citrate hydroxymutase | Citrate <-> Isocitrate | cytosol | 4.2.1.3, 4.2.1.4 | OCPOBL_16570 | -
isocitrate hydro-lyase (cis-aconitate-forming) | Isocitrate <-> H2O + cis-Aconitate | cytosol | 4.2.1.3, 4.2.1.4 | OCPOBL_16570 | -
citrate hydro-lyase (cis-aconitate-forming) | Citrate <-> H2O + cis-Aconitate | cytosol | 4.2.1.3, 4.2.1.4 | OCPOBL_16570 | -
isocitrate hydro-lyase (cis-aconitate-forming) | D-threo-Isocitric acid <-> H2O + cis-Aconitate | cytosol | 4.2.1.3, 4.2.1.4 | OCPOBL_16570 | -
isocitrate hydro-lyase (cis-aconitate-forming) | D-erythro-Isocitric acid <-> H2O + cis-Aconitate | cytosol | 4.2.1.3, 4.2.1.4 | OCPOBL_16570 | -
citrate hydroxymutase | Citrate <-> D-threo-Isocitric acid | cytosol | 4.2.1.3, 4.2.1.4 | OCPOBL_16570 | -
citrate hydroxymutase | Citrate <-> D-erythro-Isocitric acid | cytosol | 4.2.1.3, 4.2.1.4 | OCPOBL_16570 | -

Genes: OCPOBL_08480, OCPOBL_16570